tsampler (dmccloskey/thermodynamics): Arginine and Proline Metabolism
Organism: Escherichia coli str. K-12 substr. MG1655
31 reactions and 23 genes.

1. adenosylmethionine decarboxylase (ADMDC), EC 4.1.1.50
   S-Adenosyl-L-methionine [cytosol] + H+ [cytosol] -> S-Adenosylmethioninamine [cytosol] + CO2 [cytosol] + ADMDC_plus
   Genes: speD [b0120]

2. spermidine synthase (SPMS), EC 2.5.1.16
   Putrescine [cytosol] + S-Adenosylmethioninamine [cytosol] -> Spermidine [cytosol] + H+ [cytosol] + 5-Methylthioadenosine [cytosol] + SPMS_plus
   Genes: speE [b0121]

3. methylthioadenosine nucleosidase (MTAN), EC 3.2.2.16, 3.2.2.9
   H2O [cytosol] + 5-Methylthioadenosine [cytosol] -> Adenine [cytosol] + 5-Methylthio-D-ribose [cytosol] + MTAN_plus
   Genes: mtn [b0159]

4. Glutathionylspermidine synthetase (GSPMDS), EC 6.3.1.8, 6.3.1.9
   Reduced glutathione [cytosol] + Spermidine [cytosol] + ATP [cytosol] -> ADP [cytosol] + Phosphate [cytosol] + H+ [cytosol] + Glutathionylspermidine [cytosol] + GSPMDS_plus
   Genes: gss [b2988]

5. Glutathionylspermidine amidase (GSPMDA), EC 3.5.1.-, 3.5.1.78
   H2O [cytosol] + Glutathionylspermidine [cytosol] -> Reduced glutathione [cytosol] + Spermidine [cytosol] + GSPMDA_plus
   Genes: gss [b2988]

6. carbamoyl-phosphate synthase (glutamine-hydrolysing) (CBPS), EC 6.3.5.5
   L-Glutamine [cytosol] + 2 ATP [cytosol] + H2O [cytosol] + Bicarbonate [cytosol] -> L-Glutamate [cytosol] + 2 ADP [cytosol] + Phosphate [cytosol] + 2 H+ [cytosol] + Carbamoyl phosphate [cytosol] + CBPS_plus
   Genes: carA [b0032] and carB [b0033]

7. ornithine carbamoyltransferase (OCBT), EC 2.1.3.3
   Ornithine [cytosol] + Carbamoyl phosphate [cytosol] -> Phosphate [cytosol] + H+ [cytosol] + L-Citrulline [cytosol] + OCBT_plus
   Genes: argI [b4254] or argF [b0273]

8. argininosuccinate synthase (ARGSS), EC 6.3.4.5
   L-Aspartate [cytosol] + ATP [cytosol] + L-Citrulline [cytosol] -> Diphosphate [cytosol] + H+ [cytosol] + AMP [cytosol] + N(omega)-(L-Arginino)succinate [cytosol] + ARGSS_plus
   Genes: argG [b3172]

9. argininosuccinate lyase (ARGSL), EC 4.3.2.1
   N(omega)-(L-Arginino)succinate [cytosol] -> L-Arginine [cytosol] + Fumarate [cytosol] + ARGSL_plus
   Genes: argH [b3960]

10. ARGSL_reverse
   L-Arginine [cytosol] + Fumarate [cytosol] -> N(omega)-(L-Arginino)succinate [cytosol] + ARGSL_reverse_plus
   Genes: argH [b3960]

11. ASTPathway
   Succinyl-CoA [cytosol] + L-Arginine [cytosol] + NAD+ [cytosol] + 4 H2O [cytosol] + 2-Oxoglutarate [cytosol] -> 2 L-Glutamate [cytosol] + 2 Ammonium [cytosol] + CoA [cytosol] + NADH [cytosol] + H+ [cytosol] + CO2 [cytosol] + Succinate [cytosol] + ASTPathway_plus

12. ACOTA_reverse
   L-Glutamate [cytosol] + N-Acetyl-L-glutamate 5-semialdehyde [cytosol] -> 2-Oxoglutarate [cytosol] + N2-Acetyl-L-ornithine [cytosol] + ACOTA_reverse_plus
   Genes: astC [b1748] or argD [b3359]

13. acetylornithine deacetylase (ACODA), EC 3.5.1.14, 3.5.1.16
   H2O [cytosol] + N2-Acetyl-L-ornithine [cytosol] -> Acetate [cytosol] + Ornithine [cytosol] + ACODA_plus
   Genes: argE [b3957]

14. Ornithine Decarboxylase (ORNDC), EC 4.1.1.17
   H+ [cytosol] + Ornithine [cytosol] -> Putrescine [cytosol] + CO2 [cytosol] + ORNDC_plus
   Genes: speC [b2965] or speF [b0693]

15. ptrc_to_4abut_1
   Putrescine [cytosol] + NAD+ [cytosol] + H2O [cytosol] + 2-Oxoglutarate [cytosol] -> L-Glutamate [cytosol] + NADH [cytosol] + 2 H+ [cytosol] + 4-Aminobutanoate [cytosol] + ptrc_to_4abut_1_plus

16. 4-aminobutyrate transaminase (ABTA), EC 2.6.1.19
   2-Oxoglutarate [cytosol] + 4-Aminobutanoate [cytosol] -> L-Glutamate [cytosol] + Succinic semialdehyde [cytosol] + ABTA_plus
   Genes: gabT [b2662] or puuE [b1302]

17. glu_DASH_L_to_glu5sa
   NADPH [cytosol] + ATP [cytosol] + L-Glutamate [cytosol] + H+ [cytosol] -> NADP+ [cytosol] + ADP [cytosol] + Phosphate [cytosol] + L-Glutamate 5-semialdehyde [cytosol] + glu-L_to_glu5sa_plus

18. L-glutamate 5-semialdehyde dehydratase (spontaneous) (G5SADs)
   L-Glutamate 5-semialdehyde [cytosol] -> H2O [cytosol] + H+ [cytosol] + 1-Pyrroline-5-carboxylate [cytosol] + G5SADs_plus
   Genes: none (spontaneous)

19. 1-pyrroline-5-carboxylate dehydrogenase (P5CD), EC 1.2.1.88, 1.5.1.12
   NAD+ [cytosol] + 2 H2O [cytosol] + 1-Pyrroline-5-carboxylate [cytosol] -> L-Glutamate [cytosol] + NADH [cytosol] + H+ [cytosol] + P5CD_plus
   Genes: putA [b1014]

20. glu_DASH_L_to_acg5p
   ATP [cytosol] + L-Glutamate [cytosol] + Acetyl-CoA [cytosol] -> CoA [cytosol] + ADP [cytosol] + H+ [cytosol] + N-Acetyl-L-glutamyl 5-phosphate [cytosol] + glu-L_to_acg5p_plus

21. AGPR_reverse
   NADPH [cytosol] + H+ [cytosol] + N-Acetyl-L-glutamyl 5-phosphate [cytosol] -> NADP+ [cytosol] + Phosphate [cytosol] + N-Acetyl-L-glutamate 5-semialdehyde [cytosol] + AGPR_reverse_plus
   Genes: argC [b3958]

22. N-acetyl-g-glutamyl-phosphate reductase (AGPR), EC 1.2.1.38
   NADP+ [cytosol] + Phosphate [cytosol] + N-Acetyl-L-glutamate 5-semialdehyde [cytosol] -> NADPH [cytosol] + H+ [cytosol] + N-Acetyl-L-glutamyl 5-phosphate [cytosol] + AGPR_plus
   Genes: argC [b3958]

23. N-acetylornithine deacetylase (NACODA)
   H2O [cytosol] + N-Acetyl-L-glutamate 5-semialdehyde [cytosol] -> Acetate [cytosol] + L-Glutamate 5-semialdehyde [cytosol] + NACODA_plus
   Genes: argE [b3957]

24. pyrroline-5-carboxylate reductase (P5CR), EC 1.5.1.2
   NADPH [cytosol] + 2 H+ [cytosol] + 1-Pyrroline-5-carboxylate [cytosol] -> NADP+ [cytosol] + L-Proline [cytosol] + P5CR_plus
   Genes: proC [b0386]

25. Proline dehydrogenase (PROD2), EC 1.5.-.-, 1.5.99.8
   L-Proline [cytosol] + FAD [cytosol] -> H+ [cytosol] + FADH2 [cytosol] + 1-Pyrroline-5-carboxylate [cytosol] + PROD2_plus
   Genes: putA [b1014]

26. gamma-hydroxybutyrate dehydrogenase (NADH) (GHBDHx), EC 1.1.1.61
   NADH [cytosol] + H+ [cytosol] + Succinic semialdehyde [cytosol] -> NAD+ [cytosol] + gamma-hydroxybutyrate [cytosol] + GHBDHx_plus
   Genes: yihU [b3882]

27. GHBDHx_reverse
   NAD+ [cytosol] + gamma-hydroxybutyrate [cytosol] -> NADH [cytosol] + H+ [cytosol] + Succinic semialdehyde [cytosol] + GHBDHx_reverse_plus
   Genes: yihU [b3882]

28. succinate-semialdehyde dehydrogenase (NAD) (SSALx), EC 1.2.1.16, 1.2.1.24
   NAD+ [cytosol] + H2O [cytosol] + Succinic semialdehyde [cytosol] -> NADH [cytosol] + 2 H+ [cytosol] + Succinate [cytosol] + SSALx_plus
   Genes: sad [b1525]

29. succinate-semialdehyde dehydrogenase (NADP) (SSALy), EC 1.2.1.16, 1.2.1.79
   NADP+ [cytosol] + H2O [cytosol] + Succinic semialdehyde [cytosol] -> NADPH [cytosol] + 2 H+ [cytosol] + Succinate [cytosol] + SSALy_plus
   Genes: gabD [b2661] or sad [b1525]

30. acetylornithine transaminase (ACOTA), EC 2.6.1.11
   2-Oxoglutarate [cytosol] + N2-Acetyl-L-ornithine [cytosol] -> L-Glutamate [cytosol] + N-Acetyl-L-glutamate 5-semialdehyde [cytosol] + ACOTA_plus
   Genes: astC [b1748] or argD [b3359]

31. OCBT_reverse
   Phosphate [cytosol] + H+ [cytosol] + L-Citrulline [cytosol] -> Ornithine [cytosol] + Carbamoyl phosphate [cytosol] + OCBT_reverse_plus
   Genes: argI [b4254] or argF [b0273]

Genes: gabT, puuE, argE, astC, argD, speD, argC, argH, argG, carA, carB, yihU, gss, mtn, argI, argF, speC, speF, putA, proC, speE, sad, gabD